Exchange/demand reaction in Paeniclostridium sordellii 8483
Subsystem of AGORA2 Paeniclostridium sordellii 8483, a genome-scale metabolic model of Paeniclostridium sordellii 8483, version 2.01. It holds 150 reactions and 111 genes.
Reactions are grouped by the subsystem they have in other AGORA2 strains.

1. Demand for ATP, Cytosolic (DM_atp_c_)
   ATP + H2O => ADP + H+ + phosphate  (cytoplasm)

2. DNA replication (dreplication)
   => DNA replication  (cytoplasm)
   Genes: Paeniclostridium_sordellii_8483__.RAST.CDS.231 and Paeniclostridium_sordellii_8483__.RAST.CDS.1749 and Paeniclostridium_sordellii_8483__.RAST.CDS.732 and Paeniclostridium_sordellii_8483__.RAST.CDS.474 and (Paeniclostridium_sordellii_8483__.RAST.CDS.1249 or Paeniclostridium_sordellii_8483__.RAST.CDS.297 or Paeniclostridium_sordellii_8483__.RAST.CDS.717 or Paeniclostridium_sordellii_8483__.RAST.CDS.2963) and Paeniclostridium_sordellii_8483__.RAST.CDS.3068 and Paeniclostridium_sordellii_8483__.RAST.CDS.2536 and unknown genes and Paeniclostridium_sordellii_8483__.RAST.CDS.74 and Paeniclostridium_sordellii_8483__.RAST.CDS.232 and Paeniclostridium_sordellii_8483__.RAST.CDS.902 and (Paeniclostridium_sordellii_8483__.RAST.CDS.919 or Paeniclostridium_sordellii_8483__.RAST.CDS.3154) and Paeniclostridium_sordellii_8483__.RAST.CDS.1224 and unknown gene and Paeniclostridium_sordellii_8483__.RAST.CDS.1223 and unknown gene and (Paeniclostridium_sordellii_8483__.RAST.CDS.469 or Paeniclostridium_sordellii_8483__.RAST.CDS.191 or Paeniclostridium_sordellii_8483__.RAST.CDS.1515) and Paeniclostridium_sordellii_8483__.RAST.CDS.1227 and Paeniclostridium_sordellii_8483__.RAST.CDS.1229 and Paeniclostridium_sordellii_8483__.RAST.CDS.2581 and unknown gene and Paeniclostridium_sordellii_8483__.RAST.CDS.1029

3. Protein biosynthesis (pbiosynthesis)
   => Protein biosynthesis  (cytoplasm)
   Genes: Paeniclostridium_sordellii_8483__.RAST.CDS.326 and Paeniclostridium_sordellii_8483__.RAST.CDS.317 and Paeniclostridium_sordellii_8483__.RAST.CDS.2198 and Paeniclostridium_sordellii_8483__.RAST.CDS.351 and Paeniclostridium_sordellii_8483__.RAST.CDS.2728 and Paeniclostridium_sordellii_8483__.RAST.CDS.318 and Paeniclostridium_sordellii_8483__.RAST.CDS.1030 and Paeniclostridium_sordellii_8483__.RAST.CDS.50 and (Paeniclostridium_sordellii_8483__.RAST.CDS.1636 or Paeniclostridium_sordellii_8483__.RAST.CDS.2281) and Paeniclostridium_sordellii_8483__.RAST.CDS.340 and unknown gene and Paeniclostridium_sordellii_8483__.RAST.CDS.348 and Paeniclostridium_sordellii_8483__.RAST.CDS.325 and Paeniclostridium_sordellii_8483__.RAST.CDS.2280 and Paeniclostridium_sordellii_8483__.RAST.CDS.1230 and Paeniclostridium_sordellii_8483__.RAST.CDS.996 and Paeniclostridium_sordellii_8483__.RAST.CDS.341 and Paeniclostridium_sordellii_8483__.RAST.CDS.2719 and Paeniclostridium_sordellii_8483__.RAST.CDS.336 and Paeniclostridium_sordellii_8483__.RAST.CDS.327 and Paeniclostridium_sordellii_8483__.RAST.CDS.343 and Paeniclostridium_sordellii_8483__.RAST.CDS.92 and Paeniclostridium_sordellii_8483__.RAST.CDS.333 and unknown gene and Paeniclostridium_sordellii_8483__.RAST.CDS.328 and Paeniclostridium_sordellii_8483__.RAST.CDS.1501 and (Paeniclostridium_sordellii_8483__.RAST.CDS.2242 or Paeniclostridium_sordellii_8483__.RAST.CDS.2860) and Paeniclostridium_sordellii_8483__.RAST.CDS.1279 and Paeniclostridium_sordellii_8483__.RAST.CDS.335 and Paeniclostridium_sordellii_8483__.RAST.CDS.353 and Paeniclostridium_sordellii_8483__.RAST.CDS.72 and Paeniclostridium_sordellii_8483__.RAST.CDS.3070 and Paeniclostridium_sordellii_8483__.RAST.CDS.357 and Paeniclostridium_sordellii_8483__.RAST.CDS.330 and Paeniclostridium_sordellii_8483__.RAST.CDS.2720 and unknown gene and Paeniclostridium_sordellii_8483__.RAST.CDS.344 and Paeniclostridium_sordellii_8483__.RAST.CDS.580 and Paeniclostridium_sordellii_8483__.RAST.CDS.910 and Paeniclostridium_sordellii_8483__.RAST.CDS.313 and Paeniclostridium_sordellii_8483__.RAST.CDS.332 and Paeniclostridium_sordellii_8483__.RAST.CDS.61 and Paeniclostridium_sordellii_8483__.RAST.CDS.339 and Paeniclostridium_sordellii_8483__.RAST.CDS.366 and Paeniclostridium_sordellii_8483__.RAST.CDS.2725 and Paeniclostridium_sordellii_8483__.RAST.CDS.217 and Paeniclostridium_sordellii_8483__.RAST.CDS.1009 and unknown gene and (Paeniclostridium_sordellii_8483__.RAST.CDS.315 or Paeniclostridium_sordellii_8483__.RAST.CDS.2693) and Paeniclostridium_sordellii_8483__.RAST.CDS.342 and Paeniclostridium_sordellii_8483__.RAST.CDS.324 and Paeniclostridium_sordellii_8483__.RAST.CDS.329 and Paeniclostridium_sordellii_8483__.RAST.CDS.307 and (Paeniclostridium_sordellii_8483__.RAST.CDS.501 or Paeniclostridium_sordellii_8483__.RAST.CDS.364) and Paeniclostridium_sordellii_8483__.RAST.CDS.347 and Paeniclostridium_sordellii_8483__.RAST.CDS.2880 and Paeniclostridium_sordellii_8483__.RAST.CDS.1248 and Paeniclostridium_sordellii_8483__.RAST.CDS.1250 and Paeniclostridium_sordellii_8483__.RAST.CDS.337 and Paeniclostridium_sordellii_8483__.RAST.CDS.308 and Paeniclostridium_sordellii_8483__.RAST.CDS.338 and Paeniclostridium_sordellii_8483__.RAST.CDS.334 and Paeniclostridium_sordellii_8483__.RAST.CDS.2985 and Paeniclostridium_sordellii_8483__.RAST.CDS.906 and Paeniclostridium_sordellii_8483__.RAST.CDS.2524 and Paeniclostridium_sordellii_8483__.RAST.CDS.1278 and Paeniclostridium_sordellii_8483__.RAST.CDS.998 and Paeniclostridium_sordellii_8483__.RAST.CDS.2724 and Paeniclostridium_sordellii_8483__.RAST.CDS.316 and Paeniclostridium_sordellii_8483__.RAST.CDS.2333 and Paeniclostridium_sordellii_8483__.RAST.CDS.352 and Paeniclostridium_sordellii_8483__.RAST.CDS.1254 and Paeniclostridium_sordellii_8483__.RAST.CDS.331 and Paeniclostridium_sordellii_8483__.RAST.CDS.2888 and Paeniclostridium_sordellii_8483__.RAST.CDS.2567 and Paeniclostridium_sordellii_8483__.RAST.CDS.89 and Paeniclostridium_sordellii_8483__.RAST.CDS.1265

4. RNA transcription (rtranscription)
   => RNA transcription  (cytoplasm)
   Genes: (Paeniclostridium_sordellii_8483__.RAST.CDS.553 or Paeniclostridium_sordellii_8483__.RAST.CDS.731) and Paeniclostridium_sordellii_8483__.RAST.CDS.350 and unknown gene and Paeniclostridium_sordellii_8483__.RAST.CDS.1509 and Paeniclostridium_sordellii_8483__.RAST.CDS.21 and Paeniclostridium_sordellii_8483__.RAST.CDS.314 and Paeniclostridium_sordellii_8483__.RAST.CDS.1231 and unknown genes and Paeniclostridium_sordellii_8483__.RAST.CDS.900 and Paeniclostridium_sordellii_8483__.RAST.CDS.349 and unknown gene and Paeniclostridium_sordellii_8483__.RAST.CDS.909

Boundary reactions, cytoplasm, leaves the system: 4-Hydroxy-benzyl alcohol; 5-deoxyribose; Hydroquinone; Biotin.

Boundary reactions, extracellular, both ways: meso-2,6-Diaminoheptanedioate; 4-Aminobutanoate; L-cysteate(1-); Acetate; Acetaldehyde; N-acetyl-D-glucosamine; Adenosine; Adenosylcobalamin; D-alanine; L-alanine; L-alanyl-L-aspartate; L-alanyl-L-glutamine; L-alanyl-L-glutamate; L-alanylglycine; L-alanyl-L-histidine; L-alanyl-L-leucine; L-alanyl-L-threonine; Arbutin; L-arginine; Arsenobetaine; arsenite; arsenate; L-aspartate; (R)-3-hydroxybutyrate; Biotin; Butyrate; butanesulfonate; calcium(2+); Cob(I)alamin; Cob(II)alamin; Cadmium; cellobiose; L-cysteinylglycine; Methanethiol; Citrate; Chloride; Carbon dioxide; Co2+; chromate; Cu2+; Cytidine; 2-deoxyadenosine; Deoxycytidine; Deoxyguanosine; Deoxyinosine; 2-deoxy-D-ribose; Deoxyuridine; ethanesulfonate; Ethanol; Fe2+; Fe3+; Ferrichrome; Folate; Formate; D-Fructose; Fumarate; galactitol; D-Glucosamine; D-glucose; L-glutamate; Glycine; Glycyl-L-asparagine; Glycyl-L-aspartate; glycine betaine; Glycerol; Glycerol 3-phosphate; Gly-Cys; Glycyl-L-glutamine; Glycyl-L-glutamate; Glycylleucine; Glycyl-L-methionine; Glycylphenylalanine; Glycylproline; Glycyl-L-tyrosine; proton; Hydrogen; Water; hexanesulfonate; Hg2+; L-histidine; Hypoxanthine; L-isoleucine; Indole; Inosine; Isethionic acid; Isobutyrate, 2-Methylpropanoate; Isocaproate; Isovalerate, 3-Methylbutanoate; potassium; D-lactate; L-leucine; L-lysine; Maltose; D-Mannose; L-methionine; L-methionyl-L-alanine; magnesium; Mn2+; D-Mannitol; 3-(n-Morpholino)Propanesulfonic Acid; Menaquinone 7; methanesulfonate; Sodium; Nicotinate; Ammonium; O2; Ornithine; phenylacetate; Lead; L-phenylalanine; Protoheme; keto-phenylpyruvate; hydrogenphosphate; (R)-Pantothenate; Propionate; L-proline; Putrescine; D-ribose; Riboflavin; Salicin; D-glucitol; L-serine; Siroheme; sulfate; Spermidine; Succinate; Sucrose; sulfoacetate; Taurine; Thiamin; L-threonine; Thymidine; Trehalose; L-tryptophan; L-tyrosine; uracil; Urea; Uridine; L-valine; Zinc.

Boundary reactions, cytoplasm, both ways: Produced biomass; Peptidoglycan polymer (n-1 subunits).